reduced_model_S37 (LewisLabUCSD/iCHO3K): GLYCOSPHINGOLIPID METABOLISM
Organism: an organism or community that the file does not name
45 reactions and 61 genes.

1. pcorem3 transport (PCOREM3terg)
   (galnac)1 (glcnac)1 (man)1 (ser/thr)1-Phosphate [endoplasmic reticulum] -> (galnac)1 (glcnac)1 (man)1 (ser/thr)1-Phosphate [Golgi apparatus]
   Genes: Sar1b or (Sar1a and Sec13 and Sec31a) or (Sec31b and Sec23a) or (Sec23b and Sec24c) or Sec24a or Sec24b or Sec24d

2. protein-O-mannose CDP-ribitoltransferase (POCDPRBTLTg)
   (galnac)1 (glcnac)1 (man)1 (ser/thr)1-Phosphate + cdp-ribitol -> rbtlpgalnmser + CDP  (Golgi apparatus)
   Genes: Fktn

3. protein-O-mannose CDP-ribitoltransferase (POCDPRBTLT2g)
   cdp-ribitol + rbtlpgalnmser -> CDP + rbtlprbtlpgalnmser  (Golgi apparatus)
   Genes: LOC113837384

4. UDP-D-Xylose:Ribitol-5-Phosphate Beta1,4-Xylosyltransferase (POXYLTg)
   udp-d-xylose + rbtlprbtlpgalnmser -> udp c9h11n2o12p2 + xylrbtlprbtlpgalnmser  (Golgi apparatus)
   Genes: Rxylt1

5. UDP-GlcNAc:BetaGal Beta-1,3-N-Acetylglucosaminyltransferase (POGLCNACTg)
   udp-n-acetyl-d-glucosamine + xylrbtlprbtlpgalnmser -> udp c9h11n2o12p2 + nxylrbtlprbtlpgalnmser  (Golgi apparatus)
   Genes: B3gnt2 or B3gnt4 or B3gnt3

6. LARGE Xylosyl- And Glucuronyltransferase (LARGEg)
   nxylrbtlprbtlpgalnmser + udp-d-xylose -> udp c9h11n2o12p2 + alpha dystroglycan  (Golgi apparatus)
   Genes: Large1 or Large2

7. Galactosylceramide Sulfotransferase (HMR_0792)
   d-galactosyl-n-acylsphingosine + 3'-phosphoadenosine 5'-phosphosulfate; (2r,3s,4r,5r)-5-(6-amino-9h-purin-9-yl)-4-hydroxy-2-({[(sulfonatooxy)phosphinato]oxy}methyl)oxolan-3-yl phosphate -> proton + sulfatide galactocerebroside + adenosine 3',5'-bismonophosphate  (lysosome)
   Genes: Gal3st1

8. Galactosylceramidase (HMR_0793)
   h2o + d-galactosyl-n-acylsphingosine -> d-glucose + n-acylsphingosine  (lysosome)
   Genes: Galc

9. Beta-Galactoside Alpha-2, 3-Sialyltransferase (HMR_0817)
   cmp-n-acetylneuraminate + gibberellin a1(1-) -> proton + cmp c9h12n3o8p + gm1b  (cytosol)
   Genes: LOC113830741 or St3gal4 or St3gal2

10. HMR 0823 (HMR_0823)
   cmp-n-acetylneuraminate + gm1b -> proton + cmp c9h12n3o8p + n-acetylneuraminosyl-d-galactosyl-n-acetyl-d-galactosaminyl-(n-acetylneuraminosyl)-d-galactosyl-d-glucosylceramide dianion  (cytosol)
   Genes: St6galnac5 or St6galnac4 or St6galnac6 or St6galnac3

11. Beta-Galactosidase (HMR_0819)
   h2o + gibberellin a1(1-) -> d-galactose + gibberellin a2  (cytosol)
   Genes: Lct or Glb1l or Glb1

12. Lactosylceramide Alpha-2, 3-Sialyltransferase (HMR_0849)
   cmp-n-acetylneuraminate + gibberellin a2 -> proton + cmp c9h12n3o8p + n-acetyl-beta-d-galactosaminyl-(1->4)-[alpha-n-acetylneuraminosyl-(2->3)]-beta-d-galactosyl-beta-d-glucosyl-(1<->1)-ceramide anion  (cytosol)
   Genes: LOC113836690 or St3gal5

13. Beta-N-Acetylhexosaminidase (HMR_0828)
   h2o + n-acetyl-beta-d-galactosaminyl-(1->4)-[alpha-n-acetylneuraminosyl-(2->3)]-beta-d-galactosyl-beta-d-glucosyl-(1<->1)-ceramide anion -> n-acetyl-d-galactosamine + alpha-n-acetylneuraminosyl-(2->3)-beta-d-galactosyl-(1->4)-beta-d-glucosylceramide(1-); gm3  (cytosol)
   Genes: LOC100756663 or LOC100756951 or LOC100766960 or Hexd or Hexa

14. Exo-Alpha-Sialidase (HMR_0825)
   h2o + alpha-n-acetylneuraminosyl-(2->3)-beta-d-galactosyl-(1->4)-beta-d-glucosylceramide(1-); gm3 -> n-acetylneuraminate + galactosyl glucosyl ceramide  (cytosol)
   Genes: Neu2 or Neu3 or Neu4 or Neu1

15. GapFill-R04018
   n-acetylneuraminate + d-galactosyl-n-acylsphingosine <-> h2o + gm4-pool  (cytosol)
   Genes: Neu3 or Neu2 or Neu1 or Neu4

16. Lactosylceramide Alpha-2, 3-Sialyltransferase (HMR_0824)
   cmp-n-acetylneuraminate + galactosyl glucosyl ceramide -> proton + cmp c9h12n3o8p + alpha-n-acetylneuraminosyl-(2->3)-beta-d-galactosyl-(1->4)-beta-d-glucosylceramide(1-); gm3  (cytosol)
   Genes: St3gal5

17. (N-Acetylneuraminyl)-Galactosylglucosylceramide N-Acetylgalactosaminyltransferase (HMR_0827)
   udp-n-acetyl-d-galactosamine + alpha-n-acetylneuraminosyl-(2->3)-beta-d-galactosyl-(1->4)-beta-d-glucosylceramide(1-); gm3 -> proton + udp c9h11n2o12p2 + n-acetyl-beta-d-galactosaminyl-(1->4)-[alpha-n-acetylneuraminosyl-(2->3)]-beta-d-galactosyl-beta-d-glucosyl-(1<->1)-ceramide anion  (cytosol)
   Genes: B4galnt1

18. Ganglioside Galactosyltransferase (HMR_0829)
   udpgalactose + n-acetyl-beta-d-galactosaminyl-(1->4)-[alpha-n-acetylneuraminosyl-(2->3)]-beta-d-galactosyl-beta-d-glucosyl-(1<->1)-ceramide anion -> proton + udp c9h11n2o12p2 + ganglioside gm1  (cytosol)
   Genes: B3galt4 or B3galt4

19. Beta-Galactosidase (HMR_0830)
   h2o + ganglioside gm1 -> d-galactose + n-acetyl-beta-d-galactosaminyl-(1->4)-[alpha-n-acetylneuraminosyl-(2->3)]-beta-d-galactosyl-beta-d-glucosyl-(1<->1)-ceramide anion  (cytosol)
   Genes: Lct or Glb1l or Glb1

20. Alpha-N-Acetylneuraminate Alpha-2, 8-Sialyltransferase (HMR_0851)
   cmp-n-acetylneuraminate + n-acetyl-beta-d-galactosaminyl-(1->4)-[alpha-n-acetylneuraminosyl-(2->3)]-beta-d-galactosyl-beta-d-glucosyl-(1<->1)-ceramide anion -> proton + cmp c9h12n3o8p + gd2  (cytosol)
   Genes: St8sia1

21. Ganglioside Galactosyltransferase (HMR_0843)
   udpgalactose + gd2 -> proton + udp c9h11n2o12p2 + gd1b  (cytosol)
   Genes: B3galt4 or B3galt4

22. Beta-Galactoside Alpha-2, 3-Sialyltransferase (HMR_0844)
   cmp-n-acetylneuraminate + gd1b -> proton + cmp c9h12n3o8p + gt1b  (cytosol)
   Genes: LOC113830741 or St3gal4 or St3gal2

23. HMR 0846 (HMR_0846)
   cmp-n-acetylneuraminate + gt1b -> proton + cmp c9h12n3o8p + gq1b  (cytosol)
   Genes: St8sia5

24. Exo-Alpha-Sialidase (HMR_0847)
   h2o + gq1b -> n-acetylneuraminate + gt1b  (cytosol)
   Genes: Neu2 or Neu3 or Neu1

25. HMR 0848 (HMR_0848)
   cmp-n-acetylneuraminate + gt1b -> proton + cmp c9h12n3o8p + gq1balpha  (cytosol)
   Genes: St6galnac6

26. Beta-Galactoside Alpha-2, 3-Sialyltransferase (HMR_0837)
   cmp-n-acetylneuraminate + ganglioside gm1 -> proton + cmp c9h12n3o8p + n-acetylneuraminosyl-d-galactosyl-n-acetyl-d-galactosaminyl-(n-acetylneuraminosyl)-d-galactosyl-d-glucosylceramide dianion  (cytosol)
   Genes: LOC113830741 or St3gal4 or St3gal2

27. Alpha-N-Acetylneuraminate Alpha-2, 8-Sialyltransferase (HMR_0841)
   cmp-n-acetylneuraminate + alpha-n-acetylneuraminosyl-(2->3)-beta-d-galactosyl-(1->4)-beta-d-glucosylceramide(1-); gm3 -> proton + cmp c9h12n3o8p + gd3  (cytosol)
   Genes: St8sia1

28. Lactosylceramide 1, 3-N-Acetyl-Beta-D-Glucosaminyltransferase (HMR_0859)
   udp-n-acetyl-d-glucosamine + galactosyl glucosyl ceramide -> proton + udp c9h11n2o12p2 + lactotriaosylceramide  (cytosol)
   Genes: B3gnt5

29. HMR 0875 (HMR_0875)
   udpgalactose + lactotriaosylceramide -> proton + udp c9h11n2o12p2 + paragloboside  (cytosol)
   Genes: B4galt1 or B4galt2 or B4galt4 or B4galt3

30. N-Acetyllactosaminide Beta-1, 3-N-Acetylglucosaminyltransferase (HMR_0889)
   udp-n-acetyl-d-glucosamine + paragloboside -> proton + udp c9h11n2o12p2 + nlc5cer  (cytosol)
   Genes: B3gnt2 or B4gat1 or B3gnt4 or B3gnt3

31. HMR 0890 (HMR_0890)
   udpgalactose + nlc5cer -> proton + udp c9h11n2o12p2 + nLc6Cer  (cytosol)
   Genes: B4galt1 or B4galt2 or B4galt4 or B4galt3

32. HMR_0898
   gdp-l-fucose + nLc6Cer -> proton + gdp c10h12n5o11p2 + vi2fuc-nlc6  (cytosol)
   Genes: Fut1 or LOC113836307

33. Fucosylgalactoside 3-Alpha-Galactosyltransferase (HMR_0901)
   udpgalactose + vi2fuc-nlc6 -> proton + udp c9h11n2o12p2 + (gal)4 (glc)1 (glcnac)2 (lfuc)1 (cer)1 (14)  (cytosol)
   Genes: Abo or Abo

34. Lactosylceramide Alpha-2, 3-Sialyltransferase (HMR_0820)
   cmp-n-acetylneuraminate + gibberellin a1(1-) -> proton + cmp c9h12n3o8p + ganglioside gm1  (cytosol)
   Genes: St3gal5

35. RE2677 (RE2677C)
   n-acylsphingosine + udpgalactose -> proton + udp c9h11n2o12p2 + d-galactosyl-n-acylsphingosine  (cytosol)

36. RE2677 (RE2677G)
   udpgalactose + n-acylsphingosine -> proton + udp c9h11n2o12p2 + d-galactosyl-n-acylsphingosine  (Golgi apparatus)
   Genes: LOC100757466

37. Alpha-Galactosidase (HMR_0803)
   h2o + trihexosyl ceramide -> d-galactose + galactosyl glucosyl ceramide  (cytosol)
   Genes: Gla

38. Globotriaosylceramide 3-Beta-N-Acetylgalactosaminyltransferase (HMR_0805)
   trihexosyl ceramide + udp-n-acetyl-d-galactosamine -> proton + udp c9h11n2o12p2 + globoside  (cytosol)
   Genes: B3galnt1

39. Beta-N-Acetylhexosaminidase (HMR_0807)
   h2o + globoside -> n-acetyl-d-galactosamine + trihexosyl ceramide  (cytosol)
   Genes: LOC100756663 or LOC100756951 or LOC100766960 or Hexd or Hexa

40. Globoside Alpha-N-Acetylgalactosaminyltransferase (HMR_0810)
   globoside + udp-n-acetyl-d-galactosamine -> proton + udp c9h11n2o12p2 + n-acetyl-d-galactosaminyl-n-acetyl-d-galactosaminyl-1,3-d-galactosyl-1,4-d-galactosyl-1,4-d-glucosylceramide  (cytosol)
   Genes: Gbgt1

41. Alpha-N-Acetylgalactosaminidase (HMR_0811)
   h2o + n-acetyl-d-galactosaminyl-n-acetyl-d-galactosaminyl-1,3-d-galactosyl-1,4-d-galactosyl-1,4-d-glucosylceramide -> n-acetyl-d-galactosamine + globoside  (cytosol)
   Genes: Naga

42. Globotriaosylceramide 3-Beta-N-Acetylgalactosaminyltransferase (HMR_0806)
   udp-n-acetyl-d-galactosamine + trihexosyl ceramide -> proton + udp c9h11n2o12p2 + globoside  (lysosome)
   Genes: B3galnt1

43. Beta-N-Acetylhexosaminidase (HMR_0808)
   h2o + globoside -> n-acetyl-d-galactosamine + trihexosyl ceramide  (lysosome)
   Genes: LOC100756663 or LOC100756951 or LOC100766960 or Hexd or Hexa

44. HMR 0835 (HMR_0835)
   gm2a + n-acetyl-beta-d-galactosaminyl-(1->4)-[alpha-n-acetylneuraminosyl-(2->3)]-beta-d-galactosyl-beta-d-glucosyl-(1<->1)-ceramide anion -> gm2a:gm2-ganglioside  (lysosome)
   Genes: Gm2a

45. Beta-N-Acetylhexosaminidase (HMR_0836)
   h2o + gm2a:gm2-ganglioside -> gm2a + n-acetyl-d-galactosamine + alpha-n-acetylneuraminosyl-(2->3)-beta-d-galactosyl-(1->4)-beta-d-glucosylceramide(1-); gm3  (lysosome)
   Genes: LOC100756663 or LOC100756951 or LOC100766960 or Hexd or Hexa